# 2-Oxocarboxylic acid metabolism - Corynebacterium ammoniagenes
KEGG pathway camg01210
Organism: Corynebacterium ammoniagenes (Prokaryotes > Bacteria > Actinomycetota > Corynebacterium)
The steps and any description are KEGG's general ones. This genome's genes are matched to them by orthology.
Class: Pathway map

[Valine/isoleucine biosynthesis, pyruvate => valine / 2-oxobutanoate => isoleucine (module M00019, complete in this genome)]
1. Pyruvate => (S)-2-Acetolactate. (S)-2-Acetolactate + CO2 <=> 2 Pyruvate (R00226, EC 2.2.1.6). Catalysed by acetolactate synthase I/II/III large subunit: CAMM_03680, CAMM_03720, CAMM_07905; acetolactate synthase I/III small subunit: CAMM_07900.
2. (S)-2-Acetolactate <=> 3-Hydroxy-3-methyl-2-oxobutanoic acid (R05071, EC 1.1.1.86). Catalysed by ketol-acid reductoisomerase: CAMM_07895.
3. 3-Hydroxy-3-methyl-2-oxobutanoic acid => (R)-2,3-Dihydroxy-3-methylbutanoate. (R)-2,3-Dihydroxy-3-methylbutanoate + NADP+ <=> 3-Hydroxy-3-methyl-2-oxobutanoic acid + NADPH + H+ (R04440, EC 1.1.1.86). Catalysed by ketol-acid reductoisomerase: CAMM_07895.
  Alternative to steps 2-3: (S)-2-Acetolactate => (R)-2,3-Dihydroxy-3-methylbutanoate. (R)-2,3-Dihydroxy-3-methylbutanoate + NADP+ <=> (S)-2-Acetolactate + NADPH + H+ (R04439, EC 1.1.1.86). Catalysed by ketol-acid reductoisomerase: CAMM_07895.
4. (R)-2,3-Dihydroxy-3-methylbutanoate => 3-Methyl-2-oxobutanoic acid. (R)-2,3-Dihydroxy-3-methylbutanoate <=> 3-Methyl-2-oxobutanoic acid + H2O (R04441, EC 4.2.1.9). Catalysed by dihydroxy-acid dehydratase: CAMM_07915.
5. 3-Methyl-2-oxobutanoic acid <=> L-Valine. L-Valine + 2-Oxoglutarate <=> 3-Methyl-2-oxobutanoic acid + L-Glutamate (R01214, EC 2.6.1.42). Catalysed by branched-chain amino acid aminotransferase: CAMM_04865.
6. New starting compound: 2-Oxobutanoate => (S)-2-Aceto-2-hydroxybutanoate. Pyruvate + 2-Oxobutanoate <=> (S)-2-Aceto-2-hydroxybutanoate + CO2 (R08648, EC 2.2.1.6). Catalysed by acetolactate synthase I/II/III large subunit: CAMM_03680, CAMM_03720, CAMM_07905; acetolactate synthase I/III small subunit: CAMM_07900.
7. (S)-2-Aceto-2-hydroxybutanoate <=> (R)-3-Hydroxy-3-methyl-2-oxopentanoate (R05069, EC 1.1.1.86). Catalysed by ketol-acid reductoisomerase: CAMM_07895.
8. (R)-3-Hydroxy-3-methyl-2-oxopentanoate => (R)-2,3-Dihydroxy-3-methylpentanoate. (R)-2,3-Dihydroxy-3-methylpentanoate + NADP+ <=> (R)-3-Hydroxy-3-methyl-2-oxopentanoate + NADPH + H+ (R05068, EC 1.1.1.86). Catalysed by ketol-acid reductoisomerase: CAMM_07895.
9. (R)-2,3-Dihydroxy-3-methylpentanoate => (S)-3-Methyl-2-oxopentanoic acid. (R)-2,3-Dihydroxy-3-methylpentanoate <=> (S)-3-Methyl-2-oxopentanoic acid + H2O (R05070, EC 4.2.1.9). Catalysed by dihydroxy-acid dehydratase: CAMM_07915.
10. (S)-3-Methyl-2-oxopentanoic acid <=> L-Isoleucine. L-Isoleucine + 2-Oxoglutarate <=> (S)-3-Methyl-2-oxopentanoic acid + L-Glutamate (R02199, EC 2.6.1.42). Catalysed by branched-chain amino acid aminotransferase: CAMM_04865.

[Citrate cycle, first carbon oxidation, oxaloacetate => 2-oxoglutarate (module M00010, complete in this genome)]
1. Oxaloacetate + Acetyl-CoA => Citrate. Citrate + CoA <=> Acetyl-CoA + H2O + Oxaloacetate (R00351, EC 2.3.3.1, 2.3.3.5). Catalysed by citrate synthase: CAMM_09615; 2-methylcitrate synthase: CAMM_03190.
2. Citrate => Isocitrate. Citrate <=> cis-Aconitate + H2O (R01325, EC 4.2.1.3). Catalysed by aconitate hydratase: CAMM_03890, acnA (CAMM_06860). Then: Isocitrate <=> cis-Aconitate + H2O (R01900, EC 4.2.1.3). Catalysed by aconitate hydratase: CAMM_03890, acnA. Alternatively: Citrate <=> Isocitrate (R01324, EC 4.2.1.3). Catalysed by aconitate hydratase: CAMM_03890, acnA.
3. Isocitrate => 2-Oxoglutarate. Isocitrate + NADP+ <=> Oxalosuccinate + NADPH + H+ (R01899, EC 1.1.1.42). Catalysed by isocitrate dehydrogenase: CAMM_03055. Then: Oxalosuccinate <=> 2-Oxoglutarate + CO2 (R00268, EC 1.1.1.42). Catalysed by isocitrate dehydrogenase: CAMM_03055. Alternatively: Isocitrate + NADP+ <=> 2-Oxoglutarate + CO2 + NADPH + H+ (R00267, EC 1.1.1.42). Catalysed by isocitrate dehydrogenase: CAMM_03055.

[Ornithine biosynthesis, glutamate => ornithine (module M00028, complete in this genome)]
1. L-Glutamate => N-Acetyl-L-glutamate. Acetyl-CoA + L-Glutamate <=> CoA + N-Acetyl-L-glutamate (R00259, EC 2.3.1.1). Catalysed by glutamate N-acetyltransferase / amino-acid N-acetyltransferase: CAMM_07340; N-acetylglutamate synthase: CAMM_11385.
2. N-Acetyl-L-glutamate => N-Acetyl-L-glutamate 5-phosphate. ATP + N-Acetyl-L-glutamate <=> ADP + N-Acetyl-L-glutamate 5-phosphate (R02649, EC 2.7.2.8). Catalysed by acetylglutamate kinase: CAMM_07335.
3. N-Acetyl-L-glutamate 5-phosphate => N-Acetyl-L-glutamate 5-semialdehyde. N-Acetyl-L-glutamate 5-semialdehyde + Orthophosphate + NADP+ <=> N-Acetyl-L-glutamate 5-phosphate + NADPH + H+ (R03443, EC 1.2.1.38). Catalysed by N-acetyl-gamma-glutamyl-phosphate reductase: CAMM_07345.
4. N-Acetyl-L-glutamate 5-semialdehyde => N-Acetylornithine. N-Acetylornithine + 2-Oxoglutarate <=> N-Acetyl-L-glutamate 5-semialdehyde + L-Glutamate (R02283, EC 2.6.1.11). Catalysed by acetylornithine/N-succinyldiaminopimelate aminotransferase: argD (CAMM_07330).
5. N-Acetylornithine => L-Ornithine. N-Acetylornithine + L-Glutamate <=> L-Ornithine + N-Acetyl-L-glutamate (R02282, EC 2.3.1.35). Catalysed by glutamate N-acetyltransferase / amino-acid N-acetyltransferase: CAMM_07340.

[Leucine biosynthesis, 2-oxoisovalerate => 2-oxoisocaproate (module M00432, complete in this genome)]
1. 3-Methyl-2-oxobutanoic acid + Acetyl-CoA => alpha-Isopropylmalate. alpha-Isopropylmalate + CoA <=> Acetyl-CoA + 3-Methyl-2-oxobutanoic acid + H2O (R01213, EC 2.3.3.13). Catalysed by 2-isopropylmalate synthase: CAMM_01375.
2. alpha-Isopropylmalate => (2R,3S)-3-Isopropylmalate. alpha-Isopropylmalate <=> 2-Isopropylmaleate + H2O (R03968, EC 4.2.1.33). Catalysed by 3-isopropylmalate/(R)-2-methylmalate dehydratase large subunit: CAMM_07605; 3-isopropylmalate/(R)-2-methylmalate dehydratase small subunit: CAMM_07600. Then: (2R,3S)-3-Isopropylmalate <=> 2-Isopropylmaleate + H2O (R04001, EC 4.2.1.33). Catalysed by 3-isopropylmalate/(R)-2-methylmalate dehydratase large subunit: CAMM_07605; 3-isopropylmalate/(R)-2-methylmalate dehydratase small subunit: CAMM_07600.
3. (2R,3S)-3-Isopropylmalate => 4-Methyl-2-oxopentanoate. (2R,3S)-3-Isopropylmalate + NAD+ <=> (2S)-2-Isopropyl-3-oxosuccinate + NADH + H+ (R04426, EC 1.1.1.85). Catalysed by 3-isopropylmalate dehydrogenase: CAMM_07870. Then: 4-Methyl-2-oxopentanoate + CO2 <=> (2S)-2-Isopropyl-3-oxosuccinate (R01652). Non-enzymatic.

[Isoleucine biosynthesis, pyruvate => 2-oxobutanoate (module M00535, partly present)]
1. Pyruvate => (R)-2-Methylmalate. Reaction R07399. No gene is listed for this step.
2. (R)-2-Methylmalate => 2-Methylmaleate. (R)-2-Methylmalate <=> 2-Methylmaleate + H2O (R03896, EC 4.2.1.35). Catalysed by 3-isopropylmalate/(R)-2-methylmalate dehydratase large subunit: CAMM_07605; 3-isopropylmalate/(R)-2-methylmalate dehydratase small subunit: CAMM_07600.
3. 2-Methylmaleate => D-erythro-3-Methylmalate. 2-Methylmaleate + H2O <=> D-erythro-3-Methylmalate (R03898, EC 4.2.1.35). Catalysed by 3-isopropylmalate/(R)-2-methylmalate dehydratase large subunit: CAMM_07605; 3-isopropylmalate/(R)-2-methylmalate dehydratase small subunit: CAMM_07600.
4. D-erythro-3-Methylmalate => 2-Oxobutanoate. 2-Oxobutanoate + CO2 + NADH + H+ <=> D-erythro-3-Methylmalate + NAD+ (R00994, EC 1.1.1.85). Catalysed by 3-isopropylmalate dehydrogenase: CAMM_07870.

[Further reactions]
  L-Aspartate => 4-Phospho-L-aspartate. ATP + L-Aspartate <=> ADP + 4-Phospho-L-aspartate (R00480, EC 2.7.2.4). Catalysed by aspartate kinase: CAMM_01390.
  4-Phospho-L-aspartate => L-Aspartate 4-semialdehyde. L-Aspartate 4-semialdehyde + Orthophosphate + NADP+ <=> 4-Phospho-L-aspartate + NADPH + H+ (R02291, EC 1.2.1.11). Catalysed by aspartate-semialdehyde dehydrogenase: CAMM_01395.
  2-Oxoglutarate <=> L-Glutamate. L-Alanine + 2-Oxoglutarate <=> Pyruvate + L-Glutamate (R00258, EC 2.6.1.2). Catalysed by alanine-synthesizing transaminase: CAMM_11655.
  2-Oxoglutarate => Succinyl-CoA. 2-Oxoglutarate + CoA + NAD+ <=> Succinyl-CoA + CO2 + NADH + H+ (R08549, EC 1.2.1.105). Catalysed by dihydrolipoyl dehydrogenase: CAMM_01825; multifunctional 2-oxoglutarate metabolism enzyme: kgd (CAMM_08440).
  2-Oxoadipate => Glutaryl-CoA. 2-Oxoadipate + CoA + NAD+ <=> Glutaryl-CoA + CO2 + NADH + H+ (R01933, EC 1.2.1.-). Catalysed by dihydrolipoyl dehydrogenase: CAMM_01825.
  Pyruvate => Acetyl-CoA. Pyruvate + CoA + NAD+ <=> Acetyl-CoA + CO2 + NADH + H+ (R00209, EC 1.2.1.104). Catalysed by pyruvate dehydrogenase E1 component: CAMM_04605; dihydrolipoyl dehydrogenase: CAMM_01825; pyruvate dehydrogenase E2 component (dihydrolipoyllysine-residue acetyltransferase): CAMM_04850.
  3-Methyl-2-oxobutanoic acid => 2-Methylpropanoyl-CoA. 3-Methyl-2-oxobutanoic acid + CoA + NAD+ <=> 2-Methylpropanoyl-CoA + CO2 + NADH + H+ (R01210, EC 1.2.1.25). Catalysed by dihydrolipoyl dehydrogenase: CAMM_01825.
  2-Oxobutanoate <=> (S)-2-Aminobutanoate. (S)-2-Aminobutanoate + 2-Oxoglutarate <=> 2-Oxobutanoate + L-Glutamate (R10991, EC 2.6.1.42). Catalysed by branched-chain amino acid aminotransferase: CAMM_04865.
  (S)-3-Methyl-2-oxopentanoic acid => (S)-2-Methylbutanoyl-CoA. (S)-3-Methyl-2-oxopentanoic acid + CoA + NAD+ <=> (S)-2-Methylbutanoyl-CoA + CO2 + NADH + H+ (R03171, EC 1.2.1.25). Catalysed by dihydrolipoyl dehydrogenase: CAMM_01825.
  alpha-Isopropylmalate => (2R,3S)-3-Isopropylmalate. (2R,3S)-3-Isopropylmalate <=> alpha-Isopropylmalate (R10170, EC 4.2.1.33). Catalysed by 3-isopropylmalate/(R)-2-methylmalate dehydratase large subunit: CAMM_07605; 3-isopropylmalate/(R)-2-methylmalate dehydratase small subunit: CAMM_07600.
  (2R,3S)-3-Isopropylmalate => 4-Methyl-2-oxopentanoate. (2R,3S)-3-Isopropylmalate + NAD+ <=> 4-Methyl-2-oxopentanoate + CO2 + NADH + H+ (R10052, EC 1.1.1.85). Catalysed by 3-isopropylmalate dehydrogenase: CAMM_07870.
  4-Methyl-2-oxopentanoate <=> L-Leucine. L-Leucine + 2-Oxoglutarate <=> 4-Methyl-2-oxopentanoate + L-Glutamate (R01090, EC 2.6.1.42). Catalysed by branched-chain amino acid aminotransferase: CAMM_04865.
  4-Methyl-2-oxopentanoate => 3-Methylbutanoyl-CoA. 4-Methyl-2-oxopentanoate + CoA + NAD+ <=> 3-Methylbutanoyl-CoA + CO2 + NADH + H+ (R01651, EC 1.2.1.25). Catalysed by dihydrolipoyl dehydrogenase: CAMM_01825.
  2-(2'-Methylthio)ethylmalic acid <=> 3-(2'-Methylthio)ethylmalic acid (R08620, EC 4.2.1.170). Catalysed by 3-isopropylmalate/(R)-2-methylmalate dehydratase large subunit: CAMM_07605.
  Links 2-Oxo-5-methylthiopentanoic acid and Homomethionine. 2-Oxo-5-methylthiopentanoic acid + L-Amino acid <=> Homomethionine + 2-Oxo acid (R08622, EC 2.6.1.-). Catalysed by branched-chain amino acid aminotransferase: CAMM_04865.
  2-(3'-Methylthio)propylmalic acid <=> 3-(3'-Methylthio)propylmalic acid (R08624, EC 4.2.1.170). Catalysed by 3-isopropylmalate/(R)-2-methylmalate dehydratase large subunit: CAMM_07605.
  Links 2-Oxo-6-methylthiohexanoic acid and Dihomomethionine. 2-Oxo-6-methylthiohexanoic acid + L-Amino acid <=> Dihomomethionine + 2-Oxo acid (R08626, EC 2.6.1.-). Catalysed by branched-chain amino acid aminotransferase: CAMM_04865.
  2-(4'-Methylthio)butylmalic acid <=> 3-(4'-Methylthio)butylmalic acid (R08628, EC 4.2.1.170). Catalysed by 3-isopropylmalate/(R)-2-methylmalate dehydratase large subunit: CAMM_07605.
  2-(5'-Methylthio)pentylmalic acid <=> 3-(5'-Methylthio)pentylmalic acid (R08634, EC 4.2.1.170). Catalysed by 3-isopropylmalate/(R)-2-methylmalate dehydratase large subunit: CAMM_07605.
  2-(6'-Methylthio)hexylmalic acid <=> 3-(6'-Methylthio)hexylmalic acid (R08641, EC 4.2.1.170). Catalysed by 3-isopropylmalate/(R)-2-methylmalate dehydratase large subunit: CAMM_07605.
  2-(7'-Methylthio)heptylmalic acid <=> 3-(7'-Methylthio)heptylmalic acid (R08645, EC 4.2.1.170). Catalysed by 3-isopropylmalate/(R)-2-methylmalate dehydratase large subunit: CAMM_07605.

[Modules complete in this genome]
  Valine/isoleucine biosynthesis, pyruvate => valine / 2-oxobutanoate => isoleucine (M00019)
  Ornithine biosynthesis, glutamate => ornithine (M00028)
  Citrate cycle, first carbon oxidation, oxaloacetate => 2-oxoglutarate (M00010)
  Citrate cycle, second carbon oxidation, 2-oxoglutarate => oxaloacetate (M00011)
  Leucine biosynthesis, 2-oxoisovalerate => 2-oxoisocaproate (M00432)
  Pyruvate oxidation, pyruvate => acetyl-CoA (M00307)
